Vitamins and Cofactor Biosynthesis in Escherichia coli 042
Subsystem of Escherichia coli 042 (maitevs/proyecto_redes), a genome-scale metabolic model of Escherichia coli 042. It holds 6 reactions and 3 genes.
The model file names no subsystems; reactions are grouped by the subsystem or pathway that their identifiers have in BiGG, VMH, KEGG or MetaCyc, so a group may be only a fragment of its pathway.

1. Adenosylcobinamide-phosphate synthase (ADCPS1), EC 6.3.1.10
   Adenosyl-cobyric acid + 1-Aminopropan-2-ol + ATP-energy -> Adenosyl cobinamide + ADP + H+ + phosphate  (cytosol)
   Genes: 216592.3.1223.peg or 216592.3.2323_35.peg

2. Adenosylcobinamide-phosphate synthase (ADCPS2), EC 6.3.1.10
   Adenosyl-cobyric acid + D-1-Aminopropan-2-ol O-phosphate + ATP-energy -> Adenosyl cobinamide phosphate + ADP + H+ + phosphate  (cytosol)
   Genes: 216592.3.1223.peg or 216592.3.2323_35.peg

3. Precorrin-4 C11-methyltransferase (CPC4MT), EC 2.1.1.133
   S-Adenosyl-L-methionine + Cobalt-precorrin 4 -> S-Adenosyl-L-homocysteine + Cobalt-precorrin 5 + H+  (cytosol)

4. Precorrin-5 C1-methyltransferase (CPC5MT), EC 2.1.1.-
   S-Adenosyl-L-methionine + Cobalt-precorrin 5 + H2O -> Acetaldehyde + S-Adenosyl-L-homocysteine + Cobalt-precorrin 6 + H+  (cytosol)

5. Cob(II)yrinic acid a,c-diamide reductase (CYRDAR)
   2 Cob(II)yrinate a,c diamide + NADH -> 2 Cob(I)yrinate a,c diamide + H+ + NAD+  (cytosol)

6. 1,4-dihydroxy-2-naphthoyl-CoA synthase (DHNAS)
   H+ + O-Succinylbenzoyl-CoA -> 1,4-Dihydroxy-2-naphthoyl-CoA + H2O  (cytosol)
   Genes: EC042_RS13420